AGORA2 Clostridium paraputrificum AGR2156: Transport, extracellular (part 2 of 2)
Organism: Clostridium paraputrificum AGR2156
152 reactions and 161 genes.

75. L-histidine reversible transport via proton symport (HISt2r)
   proton [extracellular space] + L-histidine [extracellular space] ⇌ proton [cytosol] + L-histidine [cytosol]

76. Hypoxanthine transport irreversible (HYXNti)
   Hypoxanthine [extracellular space] → Hypoxanthine [cytosol]
   Genes: g.208693.CDS.1403 or g.208693.CDS.2337 or g.208693.CDS.2219

77. L-isoleucine transport via ABC system (ILEabc)
   ATP [cytosol] + Water [cytosol] + L-isoleucine [extracellular space] → ADP [cytosol] + proton [cytosol] + L-isoleucine [cytosol] + hydrogenphosphate [cytosol]
   Genes: g.208693.CDS.871 or g.208693.CDS.878 or g.208693.CDS.140 or g.208693.CDS.43 or g.208693.CDS.367

78. L-isoleucine reversible transport via proton symport (ILEt2r)
   proton [extracellular space] + L-isoleucine [extracellular space] ⇌ proton [cytosol] + L-isoleucine [cytosol]
   Genes: g.208693.CDS.248 or g.208693.CDS.3084 or g.208693.CDS.106

79. Inosine Transport in via Proton Symport, Reversible (INSt2)
   proton [extracellular space] + Inosine [extracellular space] ⇌ proton [cytosol] + Inosine [cytosol]
   Genes: g.208693.CDS.2215

80. isethionate transport via ABC system (ISETACabc)
   ATP [cytosol] + Water [cytosol] + Isethionic acid [extracellular space] → ADP [cytosol] + proton [cytosol] + Isethionic acid [cytosol] + hydrogenphosphate [cytosol]
   Genes: unknown genes and g.208693.CDS.2461

81. lactose transport via ABC system (import) (LCTSabc)
   ATP [cytosol] + Water [cytosol] + Lactose [extracellular space] → ADP [cytosol] + proton [cytosol] + Lactose [cytosol] + hydrogenphosphate [cytosol]

82. L-cysteate transport via ABC system (LCYSTabc)
   L-cysteate(1-) [extracellular space] + ATP [cytosol] + Water [cytosol] → L-cysteate(1-) [cytosol] + ADP [cytosol] + proton [cytosol] + hydrogenphosphate [cytosol]
   Genes: unknown gene and g.208693.CDS.2461 and unknown gene

83. L-leucine transport via ABC system (LEUabc)
   ATP [cytosol] + Water [cytosol] + L-leucine [extracellular space] → ADP [cytosol] + proton [cytosol] + L-leucine [cytosol] + hydrogenphosphate [cytosol]
   Genes: g.208693.CDS.871 or g.208693.CDS.878 or g.208693.CDS.140 or g.208693.CDS.43 or g.208693.CDS.367

84. L-leucine reversible transport via proton symport (LEUt2r)
   proton [extracellular space] + L-leucine [extracellular space] ⇌ proton [cytosol] + L-leucine [cytosol]
   Genes: g.208693.CDS.248 or g.208693.CDS.3084 or g.208693.CDS.106

85. L-lysine transport via ABC system (LYSabc), EC 3.6.3.21
   ATP [cytosol] + Water [cytosol] + L-lysine [extracellular space] → ADP [cytosol] + proton [cytosol] + L-lysine [cytosol] + hydrogenphosphate [cytosol]
   Genes: g.208693.CDS.1221

86. L-Lactate Reversible Transport via Proton Symport (L_LACt2r)
   proton [extracellular space] + L-lactate [extracellular space] ⇌ proton [cytosol] + L-lactate [cytosol]

87. maltohexaose transport via ABC system (MALTHXabc)
   ATP [cytosol] + Water [cytosol] + Maltohexaose [extracellular space] → ADP [cytosol] + proton [cytosol] + Maltohexaose [cytosol] + hydrogenphosphate [cytosol]
   Genes: g.208693.CDS.2673 or g.208693.CDS.2121 or g.208693.CDS.2979

88. Maltotriose transport via ABC system (MALTTRabc), EC 3.6.3
   ATP [cytosol] + Water [cytosol] + maltotriose [extracellular space] → ADP [cytosol] + proton [cytosol] + maltotriose [cytosol] + hydrogenphosphate [cytosol]
   Genes: g.208693.CDS.2979 and unknown gene and g.208693.CDS.2673 and g.208693.CDS.2121

89. maltose transport via ABC system (MALTabc), EC 3.6.3.19
   ATP [cytosol] + Water [cytosol] + Maltose [extracellular space] → ADP [cytosol] + proton [cytosol] + Maltose [cytosol] + hydrogenphosphate [cytosol]
   Genes: g.208693.CDS.2979 and g.208693.CDS.2121 and g.208693.CDS.2673

90. maltose transport via PEP:Pyr PTS (MALTpts)
   Maltose [extracellular space] + Phosphoenolpyruvate [cytosol] → Maltose 6-phosphate [cytosol] + Pyruvate [cytosol]
   Genes: (g.208693.CDS.2967 or g.208693.CDS.3245 or g.208693.CDS.1256 or g.208693.CDS.1480) and g.208693.CDS.2165 and (g.208693.CDS.1480 or g.208693.CDS.1256 or g.208693.CDS.2967 or g.208693.CDS.3245) and g.208693.CDS.1608

91. mannose transport via ABC transporter (MANabc)
   ATP [cytosol] + Water [cytosol] + D-Mannose [extracellular space] → ADP [cytosol] + proton [cytosol] + D-Mannose [cytosol] + hydrogenphosphate [cytosol]

92. D-mannose transport via PEP:Pyr PTS (MANpts)
   D-Mannose [extracellular space] + Phosphoenolpyruvate [cytosol] → D-Mannose 6-phosphate [cytosol] + Pyruvate [cytosol]
   Genes: (g.208693.CDS.2423 or g.208693.CDS.3322 or g.208693.CDS.322 or g.208693.CDS.3436 or g.208693.CDS.784) or ((g.208693.CDS.243 or g.208693.CDS.2849 or g.208693.CDS.657 or g.208693.CDS.3385) and g.208693.CDS.1608 and (g.208693.CDS.3248 or g.208693.CDS.263 or g.208693.CDS.3474 or g.208693.CDS.3344 or g.208693.CDS.743 or g.208693.CDS.97 or g.208693.CDS.81) and g.208693.CDS.2165 and (g.208693.CDS.97 or g.208693.CDS.743 or g.208693.CDS.841 or g.208693.CDS.3299 or g.208693.CDS.3248 or g.208693.CDS.3474 or g.208693.CDS.3344))

93. L-methionyl-L-alanine transport via ABC system (METALAabc)
   ATP [cytosol] + Water [cytosol] + L-methionyl-L-alanine [extracellular space] → ADP [cytosol] + proton [cytosol] + L-methionyl-L-alanine [cytosol] + hydrogenphosphate [cytosol]
   Genes: g.208693.CDS.1654 or g.208693.CDS.1514 or g.208693.CDS.1270 or (g.208693.CDS.3330 or g.208693.CDS.1233)

94. D-methionine transport via ABC system (METDabc)
   ATP [cytosol] + Water [cytosol] + D-Methionine [extracellular space] → ADP [cytosol] + proton [cytosol] + D-Methionine [cytosol] + hydrogenphosphate [cytosol]
   Genes: unknown gene and g.208693.CDS.557 and g.208693.CDS.813

95. L-methionine S-oxide transport via ABC system (METSOX1abc)
   ATP [cytosol] + Water [cytosol] + L-Methionine Sulfoxide [extracellular space] → ADP [cytosol] + proton [cytosol] + L-Methionine Sulfoxide [cytosol] + hydrogenphosphate [cytosol]
   Genes: g.208693.CDS.813 and g.208693.CDS.557 and unknown gene

96. L-methionine R-oxide transport via ABC system (METSOX2abc)
   ATP [cytosol] + Water [cytosol] + L-methionine-R-sulfoxide [extracellular space] → ADP [cytosol] + proton [cytosol] + L-methionine-R-sulfoxide [cytosol] + hydrogenphosphate [cytosol]
   Genes: g.208693.CDS.813 and g.208693.CDS.557 and unknown gene

97. L-methionine transport via ABC system (METabc)
   ATP [cytosol] + Water [cytosol] + L-methionine [extracellular space] → ADP [cytosol] + proton [cytosol] + L-methionine [cytosol] + hydrogenphosphate [cytosol]
   Genes: g.208693.CDS.813 and g.208693.CDS.557 and unknown gene

98. Menaquinone secretion (menaquinone 7) (MK7te)
   Menaquinone 7 [extracellular space] → Menaquinone 7 [cytosol]

99. mannitol transport via PEP:Pyr PTS (MNLpts)
   D-Mannitol [extracellular space] + Phosphoenolpyruvate [cytosol] → D-Mannitol 1-phosphate [cytosol] + Pyruvate [cytosol]
   Genes: unknown gene and g.208693.CDS.1608 and unknown gene and g.208693.CDS.2165 and unknown gene

100. manganese transport via ABC system (MNabc), EC 3.6.3.35
   ATP [cytosol] + Water [cytosol] + Mn2+ [extracellular space] → ADP [cytosol] + proton [cytosol] + Mn2+ [cytosol] + hydrogenphosphate [cytosol]
   Genes: unknown genes and g.208693.CDS.812

101. MOPS transport via ABC system (MOPSabc)
   ATP [cytosol] + Water [cytosol] + 3-(n-Morpholino)Propanesulfonic Acid [extracellular space] → ADP [cytosol] + proton [cytosol] + 3-(n-Morpholino)Propanesulfonic Acid [cytosol] + hydrogenphosphate [cytosol]
   Genes: unknown genes and g.208693.CDS.2461

102. methanesulfonate transport via ABC system (periplasm) (MSO3abc)
   ATP [cytosol] + Water [cytosol] + methanesulfonate [extracellular space] → ADP [cytosol] + proton [cytosol] + methanesulfonate [cytosol] + hydrogenphosphate [cytosol]
   Genes: g.208693.CDS.2461 and unknown genes

103. Nicotinic acid transport by proton symport reversible (NACt2r)
   proton [cytosol] + Nicotinate [cytosol] ⇌ proton [extracellular space] + Nicotinate [extracellular space]

104. Sodium Proton Antiporter (H:Na Is 1:1) (NAt3_1)
   proton [extracellular space] + Sodium [cytosol] ⇌ proton [cytosol] + Sodium [extracellular space]
   Genes: g.208693.CDS.3075 or g.208693.CDS.2553 or (unknown gene and g.208693.CDS.2553)

105. Transport of Ammonium ion (NH4tb), EC 3.2.1.18
   Ammonium [extracellular space] ⇌ Ammonium [cytosol]

106. nitrite transport in via proton symport, reversible (NO2t2r)
   proton [extracellular space] + Nitrite [extracellular space] ⇌ proton [cytosol] + Nitrite [cytosol]
   Genes: g.208693.CDS.396

107. nitrate transport via ABC system (NO3abc)
   ATP [cytosol] + Water [cytosol] + Nitrate [extracellular space] → ADP [cytosol] + proton [cytosol] + Nitrate [cytosol] + hydrogenphosphate [cytosol]
   Genes: g.208693.CDS.2345

108. O2 Transport (Diffusion) (O2t)
   O2 [extracellular space] ⇌ O2 [cytosol]

109. Lead (Pb+2) ABC transporter (PBt)
   ATP [cytosol] + Water [cytosol] + Lead [cytosol] → ADP [cytosol] + proton [cytosol] + Lead [extracellular space] + hydrogenphosphate [cytosol]
   Genes: g.208693.CDS.129 or g.208693.CDS.3048

110. L-phenylalanine reversible transport via proton symport (PHEt2r)
   proton [extracellular space] + L-phenylalanine [extracellular space] ⇌ proton [cytosol] + L-phenylalanine [cytosol]

111. phosphate transport via ABC system (PIabc), EC 3.6.3.27
   ATP [cytosol] + Water [cytosol] + hydrogenphosphate [extracellular space] → ADP [cytosol] + proton [cytosol] + 2 hydrogenphosphate [cytosol]
   Genes: g.208693.CDS.1579 and g.208693.CDS.1385 and g.208693.CDS.1922 and g.208693.CDS.1449

112. PIt7ir
   3 Sodium [extracellular space] + hydrogenphosphate [extracellular space] → 3 Sodium [cytosol] + hydrogenphosphate [cytosol]
   Genes: g.208693.CDS.2804 or g.208693.CDS.747 or g.208693.CDS.1791

113. Propionate transport via proton symport reversible (PPAt2r)
   proton [cytosol] + Propionate [cytosol] ⇌ proton [extracellular space] + Propionate [extracellular space]

114. L-proline transport via ABC system (PROabc)
   ATP [cytosol] + Water [cytosol] + L-proline [extracellular space] → ADP [cytosol] + proton [cytosol] + hydrogenphosphate [cytosol] + L-proline [cytosol]
   Genes: g.208693.CDS.2693 or g.208693.CDS.2523

115. Putrescine-ABC transport (PTRCabc), EC 3.6.3.31
   ATP [cytosol] + Water [cytosol] + Putrescine [extracellular space] → ADP [cytosol] + proton [cytosol] + hydrogenphosphate [cytosol] + Putrescine [cytosol]
   Genes: unknown gene and g.208693.CDS.1945 and (g.208693.CDS.561 or g.208693.CDS.1486) and g.208693.CDS.1379 and g.208693.CDS.1928 and unknown genes

116. Pyridoxamine transport via ECF transporter (PYDAMabc)
   ATP [cytosol] + Water [cytosol] + Pyridoxamine [extracellular space] → ADP [cytosol] + proton [cytosol] + hydrogenphosphate [cytosol] + Pyridoxamine [cytosol]

117. Pyridoxine transport via ECF transporter (PYDXNabc)
   ATP [cytosol] + Water [cytosol] + Pyridoxine [extracellular space] → ADP [cytosol] + proton [cytosol] + hydrogenphosphate [cytosol] + Pyridoxine [cytosol]

118. Pyridoxal transport via ECF transporter (PYDXabc)
   ATP [cytosol] + Water [cytosol] + Pyridoxal [extracellular space] → ADP [cytosol] + proton [cytosol] + hydrogenphosphate [cytosol] + Pyridoxal [cytosol]

119. riboflavin transport in via proton symport reversible (RIBFLVt2r)
   proton [extracellular space] + Riboflavin [extracellular space] ⇌ proton [cytosol] + Riboflavin [cytosol]
   Genes: g.208693.CDS.698

120. salicin transport via PEP:Pyr PTS (SALCpts)
   Phosphoenolpyruvate [cytosol] + Salicin [extracellular space] → Pyruvate [cytosol] + Salicin 6-phosphate [cytosol]
   Genes: g.208693.CDS.2165 and (g.208693.CDS.2167 or g.208693.CDS.1440 or g.208693.CDS.569 or g.208693.CDS.1387 or g.208693.CDS.2838 or g.208693.CDS.523 or g.208693.CDS.2914) and g.208693.CDS.1608 and (g.208693.CDS.1440 or g.208693.CDS.569 or g.208693.CDS.2167 or g.208693.CDS.2914 or g.208693.CDS.1387 or g.208693.CDS.2838 or g.208693.CDS.523) and (g.208693.CDS.569 or g.208693.CDS.1440 or g.208693.CDS.2167 or g.208693.CDS.2914 or g.208693.CDS.1387 or g.208693.CDS.523 or g.208693.CDS.2838)

121. D sorbitol transport via PEPPyr PTS (SBTpts)
   Phosphoenolpyruvate [cytosol] + D-glucitol [extracellular space] → Pyruvate [cytosol] + D-Sorbitol 6-phosphate [cytosol]
   Genes: unknown genes and g.208693.CDS.1608 and g.208693.CDS.2165

122. L-serine reversible transport via proton symport (SERt2r)
   proton [extracellular space] + L-serine [extracellular space] ⇌ proton [cytosol] + L-serine [cytosol]

123. Siroheme transport via ABC system (SHEMEabc)
   ATP [cytosol] + Water [cytosol] + Siroheme [extracellular space] → ADP [cytosol] + proton [cytosol] + hydrogenphosphate [cytosol] + Siroheme [cytosol]

124. sulfate transport in via proton symport (SO4t2)
   proton [extracellular space] + sulfate [extracellular space] ⇌ proton [cytosol] + sulfate [cytosol]
   Genes: g.208693.CDS.1078

125. spermidine transport via ABC system (SPMDabc), EC 3.6.3.31
   ATP [cytosol] + Water [cytosol] + Spermidine [extracellular space] → ADP [cytosol] + proton [cytosol] + hydrogenphosphate [cytosol] + Spermidine [cytosol]
   Genes: unknown gene and g.208693.CDS.1379 and g.208693.CDS.1945 and (g.208693.CDS.1486 or g.208693.CDS.561) and g.208693.CDS.1928 and unknown genes

126. succinate transport via proton symport (SUCCt2r)
   proton [extracellular space] + Succinate [extracellular space] ⇌ proton [cytosol] + Succinate [cytosol]

127. sucrose transport via PEP:Pyr PTS (SUCpts), EC 2.7.1.69
   Phosphoenolpyruvate [cytosol] + Sucrose [extracellular space] → Pyruvate [cytosol] + Sucrose 6-phosphate [cytosol]
   Genes: g.208693.CDS.463 and g.208693.CDS.1608 and g.208693.CDS.463 and g.208693.CDS.2165

128. sulfoacetate transport via ABC system (SULFACabc)
   ATP [cytosol] + Water [cytosol] + sulfoacetate [extracellular space] → ADP [cytosol] + proton [cytosol] + hydrogenphosphate [cytosol] + sulfoacetate [cytosol]
   Genes: unknown gene and g.208693.CDS.2461 and unknown gene

129. taurine transport via ABC system (TAURabc), EC 3.6.3.36
   ATP [cytosol] + Water [cytosol] + Taurine [extracellular space] → ADP [cytosol] + proton [cytosol] + hydrogenphosphate [cytosol] + Taurine [cytosol]
   Genes: (unknown gene and g.208693.CDS.2461 and unknown gene) or g.208693.CDS.2345

130. Thymidine Transport in via Proton Symport Reversible (THMDt2r)
   proton [extracellular space] + Thymidine [extracellular space] ⇌ proton [cytosol] + Thymidine [cytosol]
   Genes: g.208693.CDS.2215

131. Thiamine Transport in via Proton Antiport (THMt3)
   proton [cytosol] + Thiamin [extracellular space] ⇌ proton [extracellular space] + Thiamin [cytosol]
   Genes: g.208693.CDS.622

132. Trimethylamine transport via proton symport, reversible (TMAt2r)
   proton [extracellular space] + trimethylamine [extracellular space] ⇌ proton [cytosol] + trimethylamine [cytosol]

133. trehalose transport via PEP:Pyr PTS (TREpts), EC 2.7.1.69
   Phosphoenolpyruvate [cytosol] + Trehalose [extracellular space] → Pyruvate [cytosol] + alpha,alpha-Trehalose 6-phosphate [cytosol]
   Genes: g.208693.CDS.2165 and g.208693.CDS.2048 and g.208693.CDS.2048 and g.208693.CDS.1608

134. L-tryptophan reversible transport via proton symport (TRPt2r)
   proton [extracellular space] + L-tryptophan [extracellular space] ⇌ proton [cytosol] + L-tryptophan [cytosol]
   Genes: g.208693.CDS.708

135. L-tyrosine reversible transport via proton symport (TYRt2r)
   proton [extracellular space] + L-tyrosine [extracellular space] ⇌ proton [cytosol] + L-tyrosine [cytosol]

136. uracil transport in via proton symport (URAt2)
   proton [extracellular space] + uracil [extracellular space] → proton [cytosol] + uracil [cytosol]
   Genes: g.208693.CDS.622 or g.208693.CDS.406

137. Uridine Transport in via Proton Symport Reversible (URIt2r)
   proton [extracellular space] + Uridine [extracellular space] ⇌ proton [cytosol] + Uridine [cytosol]
   Genes: g.208693.CDS.2215

138. L-valine transport via ABC system (VALabc)
   ATP [cytosol] + Water [cytosol] + L-valine [extracellular space] → ADP [cytosol] + proton [cytosol] + hydrogenphosphate [cytosol] + L-valine [cytosol]
   Genes: g.208693.CDS.871 or g.208693.CDS.878 or g.208693.CDS.140 or g.208693.CDS.43 or g.208693.CDS.367

139. L-valine reversible transport via proton symport (VALt2r)
   proton [extracellular space] + L-valine [extracellular space] ⇌ proton [cytosol] + L-valine [cytosol]
   Genes: g.208693.CDS.106 or g.208693.CDS.248 or g.208693.CDS.3084

140. xanthine transport in via proton symport (XANt2)
   proton [extracellular space] + Xanthine [extracellular space] → proton [cytosol] + Xanthine [cytosol]
   Genes: g.208693.CDS.1708

141. zinc transport via ABC system (ZNabc), EC 3.6.3.5
   ATP [cytosol] + Water [cytosol] + Zinc [extracellular space] → ADP [cytosol] + proton [cytosol] + hydrogenphosphate [cytosol] + Zinc [cytosol]
   Genes: g.208693.CDS.750 and g.208693.CDS.694 and g.208693.CDS.713

142. Major Facilitator (Mfs) Tcdb:2.A.18.6.3 (r1144)
   L-glutamate [extracellular space] + Sodium [extracellular space] → L-glutamate [cytosol] + Sodium [cytosol]
   Genes: (g.208693.CDS.2935 or g.208693.CDS.724 or g.208693.CDS.1519 or g.208693.CDS.1942) or g.208693.CDS.1513

143. Major Facilitator(MFS) TCDB:2.A.1.14.6 (r2137)
   Chloride [extracellular space] ⇌ Chloride [cytosol]
   Genes: g.208693.CDS.1315

144. Copper transport via ABC system (Cuabc), EC 3.6.3.4
   ATP [cytosol] + Cu2+ [extracellular space] + Water [cytosol] → ADP [cytosol] + Cu2+ [cytosol] + proton [cytosol] + hydrogenphosphate [cytosol]
   Genes: g.208693.CDS.3048 or g.208693.CDS.129

145. Copper export via ATPase (Cut1), EC 3.6.3, 3.6.3.4
   ATP [cytosol] + Cu2+ [cytosol] + Water [cytosol] → ADP [cytosol] + Cu2+ [extracellular space] + proton [cytosol] + hydrogenphosphate [cytosol]
   Genes: g.208693.CDS.3048 or g.208693.CDS.129

146. H+/K+ Gastric/Non-Gastric P-ATPase And ABC ATPase (HKt), EC 3.6.3.10, 3.6.3.12
   ATP [cytosol] + Water [cytosol] + potassium [extracellular space] → ADP [cytosol] + proton [extracellular space] + potassium [cytosol] + hydrogenphosphate [cytosol]
   Genes: g.208693.CDS.2245 or g.208693.CDS.2698 or g.208693.CDS.2561

147. potassium transport via uniport reversible (facilitated diffusion) (Kt1r)
   potassium [extracellular space] ⇌ potassium [cytosol]

148. potassium proton antiporter irreversible (Kt3)
   proton [extracellular space] + potassium [cytosol] → proton [cytosol] + potassium [extracellular space]
   Genes: (g.208693.CDS.1998 or g.208693.CDS.1840) or g.208693.CDS.3159 or (g.208693.CDS.1397 or g.208693.CDS.3398) or g.208693.CDS.1980

149. magnesium transport via ABC system (MG2abc), EC 3.6.3.2
   ATP [cytosol] + Water [cytosol] + magnesium [extracellular space] → ADP [cytosol] + proton [cytosol] + magnesium [cytosol] + hydrogenphosphate [cytosol]

150. magnesium transport in/out via permease (no H+) (MGt5)
   magnesium [cytosol] ⇌ magnesium [extracellular space]
   Genes: (g.208693.CDS.2268 or g.208693.CDS.1001) or g.208693.CDS.3382

151. ornithine transport via ABC system (ORNabc), EC 3.6.3.21
   ATP [cytosol] + Water [cytosol] + Ornithine [extracellular space] → ADP [cytosol] + proton [cytosol] + Ornithine [cytosol] + hydrogenphosphate [cytosol]
   Genes: g.208693.CDS.1221

152. Y+Lat2 Utilized Transport (r1667)
   L-arginine [extracellular space] + Ornithine [cytosol] ⇌ L-arginine [cytosol] + Ornithine [extracellular space]
   Genes: g.208693.CDS.1550